# Peroxisome - Streptomyces sp. JH002
KEGG pathway strj04146
Organism: Streptomyces sp. JH002 (Prokaryotes > Bacteria > Actinomycetota > Streptomyces)
The steps and any description are KEGG's general ones. This genome's genes are matched to them by orthology.
Class: Cellular Processes > Transport and catabolism

Peroxisomes are essential organelles that play a key role in redox signalling and lipid homeostasis. They contribute to many crucial metabolic processes such as fatty acid oxidation, biosynthesis of ether lipids and free radical detoxification. The biogenesis of peroxisomes starts with the early peroxins PEX3, PEX16 and PEX19 and proceeds via several steps. The import of membrane proteins into peroxisomes needs PEX19 for recognition, targeting and insertion via docking at PEX3. Matrix proteins in the cytosol are recognized by peroxisomal targeting signals (PTS) and transported to the docking complex at the peroxisomal membrane. Peroxisomes' deficiencies lead to severe and often fatal inherited peroxisomal disorders (PD). PDs are usually classified in two groups. The first group is disorders of peroxisome biogenesis which include Zellweger syndrome, and the second group is single peroxisomal enzyme deficiencies.

Genes
* H7827_03370: acyl-CoA oxidase [K00232; EC 1.3.3.6]
* H7827_00230: AMP-binding protein [K01897; EC 6.2.1.3]
* H7827_03295: AMP-dependent synthetase/ligase [K01897; EC 6.2.1.3]
* H7827_12760: aldehyde dehydrogenase family protein [K01897; EC 6.2.1.3]
* H7827_17230: AMP-dependent synthetase/ligase [K01897; EC 6.2.1.3]
* H7827_21040: long-chain fatty acid--CoA ligase [K01897; EC 6.2.1.3]
* nudC (H7827_09085): (GenBank) NAD(+) diphosphatase [K03426; EC 3.6.1.22]
* H7827_13385: malonyl-CoA decarboxylase [K01578; EC 4.1.1.9]
* H7827_10970: NADP-dependent isocitrate dehydrogenase [K00031; EC 1.1.1.42]
* H7827_08930: hydroxymethylglutaryl-CoA lyase [K01640; EC 4.1.3.4]
* H7827_02825: catalase [K03781; EC 1.11.1.6]
* H7827_08790: catalase [K03781; EC 1.11.1.6]
* H7827_09720: catalase [K03781; EC 1.11.1.6]
* H7827_22250: superoxide dismutase family protein [K04565; EC 1.15.1.1]
* H7827_20535: superoxide dismutase [K04564; EC 1.15.1.1]
